Tryptophan metabolism in Corynebacterium ulcerans
Subsystem of 65058.66 (emmamglass/PATHGENN), a genome-scale metabolic model of Corynebacterium ulcerans. It holds 6 reactions and 6 genes.
The model file names no subsystems; reactions are grouped by the subsystem or pathway that their identifiers have in BiGG, VMH, KEGG or MetaCyc, so a group may be only a fragment of its pathway.
Gene identifiers with a prefix, such as lagg:B0E33_10030, appear to be sequence matches in KEGG and can belong to other species.

1. Indole Acetamide Hydrolase, EC 3.5.1.4
   Indole-3-acetamide + H2O → Indoleacetate + NH3  (cytosol)
   Genes: lagg:B0E33_10030 or vei:Veis_0353 or cmd:B841_12100

2. Hydorogen-peroxide:hydrogen-peroxide oxidoreductase, EC 1.11.1.21, 1.11.1.6
   2 3-Hydroxyanthranilate + 4 O2 → 2 O2- + Cinnavalininate + 2 H2O2 + 2 H+  (cytosol)
   Genes: cul:CULC22_00223

3. 2-Aminomuconate Aminohydrolase, EC 3.5.99.5
   o-Aminomuconate + H2O → 4-Oxalocrotonate + NH3  (cytosol)
   Genes: sufl:FIL70_14010

4. 2-Oxoadipate Dehydrogenase Complex, EC 1.2.4.2, 1.8.1.4, 2.3.1.61
   NAD + CoA + 2-Oxoadipate ⇌ Glutaryl-CoA + NADH + CO2  (cytosol)
   Genes: cdi:DIP1002

5. 2,3-Dihydroxyindole:oxygen 2,3-oxidoreductase (decyclizing), EC 1.13.11.23
   Dihydroxyindole + O2 → CO2 + H+ + Anthranilate  (cytosol)

6. rxn11560, EC 1.14.16.-
   NADPH + O2 + H+ + indol → H2O + NADP + Indoxyl  (cytosol)